One subsystem of L_lactis_NZ9000 (DriesClose/Validation-PaRMMoSaHN), a genome-scale metabolic model of an organism or community that the file does not name: 57 reactions and 2 genes.

reaction | equation | compartment | EC | gene rule | PMID
2,5-dioxopentanoate:NADP+ 5-oxidoreductase | H2O + NADP + 2,5-Dioxopentanoate <=> 2 H+ + 2-Oxoglutarate + NADPH | cytosol | 1.2.1.3, 1.1.1.70 | KDHFCO_12640 | -
Acetaldehyde:NAD+ oxidoreductase | H2O + NAD + Acetaldehyde => 2 H+ + NADH + Acetate | cytosol | 1.2.1.3, 1.1.1.70 | KDHFCO_12640 | -
3-aminopropanal:NAD+ oxidoreductase | 2 H+ + NADH + beta-Alanine <=> H2O + NAD + 3-Aminopropanal | cytosol | 1.2.1.3, 1.1.1.70 | KDHFCO_12640 | -
Butanoate:CoA ligase (AMP-forming) | ATP + CoA + Butyrate => PPi + H+ + AMP + Butyryl-CoA | cytosol | 6.2.1.2, 6.2.1.3 | KDHFCO_09475 | -
Palmitate:CoA ligase (AMP-forming) | ATP + CoA + Palmitate => PPi + H+ + AMP + Palmitoyl-CoA | cytosol | 6.2.1.2, 6.2.1.3 | KDHFCO_09475 | -
D-Glyceraldehyde:NAD+ oxidoreductase | H2O + NAD + D-Glyceraldehyde => 2 H+ + NADH + Glycerate | cytosol | 1.2.1.3, 1.1.1.70 | KDHFCO_12640 | -
4-Aminobutyraldehyde:NAD+ oxidoreductase | H2O + NADP + 4-Aminobutanal => 2 H+ + NADPH + GABA | cytosol | 1.2.1.3, 1.1.1.70 | KDHFCO_12640 | -
4-aminobutanal:NAD+ 1-oxidoreductase | H2O + NAD + 4-Aminobutanal => 2 H+ + NADH + GABA | cytosol | 1.2.1.3, 1.1.1.70 | KDHFCO_12640 | -
Indole-3-acetaldehyde:NAD+ oxidoreductase | H2O + NAD + Indoleacetaldehyde <=> 2 H+ + NADH + Indoleacetate | cytosol | 1.2.1.3, 1.1.1.70 | KDHFCO_12640 | -
2-Propyn-1-al:NAD+ oxidoreductase | H2O + NAD + 2-Propyn-1-al <=> 2 H+ + NADH + Propynoate | cytosol | 1.2.1.3, 1.1.1.70 | KDHFCO_12640 | -
D-Glucuronolactone:NAD+ oxidoreductase | 2 H2O + NAD + Glucurone => 3 H+ + NADH + D-Glucarate | cytosol | 1.2.1.3, 1.1.1.70 | KDHFCO_12640 | -
4-Trimethylammoniobutanal:NAD+ 1-oxidoreductase | H2O + NAD + 4-Trimethylammoniobutanal <=> 2 H+ + NADH + gamma-butyrobetaine | cytosol | 1.2.1.3, 1.1.1.70 | KDHFCO_12640 | -
3,4-Dihydroxyphenylacetaldehyde:NAD+ oxidoreductase | H2O + NAD + Protocatechuatealdehyde <=> 2 H+ + NADH + Homoprotocatechuate | cytosol | 1.2.1.3, 1.1.1.70 | KDHFCO_12640 | -
(S)-Methylmalonate semialdehyde:NAD+ oxidoreductase | H2O + NAD + 3-Oxo-2-methylpropanoate <=> 2 H+ + NADH + Methylmalonate | cytosol | 1.2.1.3, 1.1.1.70 | KDHFCO_12640 | -
Imidazole acetaldehyde:NAD+ oxidoreductase | H2O + NAD + Imidazole acetaldehyde <=> 2 H+ + NADH + 4-Imidazoleacetate | cytosol | 1.2.1.3, 1.1.1.70 | KDHFCO_12640 | -
3alpha,7alpha-Dihydroxy-5beta-cholestan-26-al:NAD+ oxidoreductase | H2O + NAD + 3alpha,7alpha-Dihydroxy-5beta-cholestan-26-al <=> 2 H+ + NADH + 3alpha,7alpha-Dihydroxy-5beta-cholestanate | cytosol | 1.2.1.3, 1.1.1.70 | KDHFCO_12640 | -
3,4-Dihydroxymandelaldehyde:NAD+ oxidoreductase | H2O + NAD + 3,4-Dihydroxymandelaldehyde <=> 2 H+ + NADH + Dihydroxymandelic acid | cytosol | 1.2.1.3, 1.1.1.70 | KDHFCO_12640 | -
3-Methoxy-4-hydroxyphenylglycolaldehyde:NAD+ oxidoreductase | H2O + NAD + 3-Methoxy-4-hydroxyphenylglycolaldehyde <=> 2 H+ + NADH + Vanillylmandelic acid | cytosol | 1.2.1.3, 1.1.1.70 | KDHFCO_12640 | -
5-Hydroxyindoleacetaldehyde:NAD+ oxidoreductase | H2O + NAD + 5-Hydroxyindoleacetaldehyde <=> 2 H+ + NADH + 5-Hydroxyindoleacetate | cytosol | 1.2.1.3, 1.1.1.70 | KDHFCO_12640 | -
N4-Acetylaminobutanal:NAD+ oxidoreductase | H2O + NAD + N4-Acetylaminobutanal <=> 2 H+ + NADH + 4-Acetamidobutanoate | cytosol | 1.2.1.3, 1.1.1.70 | KDHFCO_12640 | -
Chloroacetaldehyde:NAD+ oxidoreductase | H2O + NAD + 2-Chloroethanal <=> 2 H+ + NADH + Chloroacetic acid | cytosol | 1.2.1.3, 1.1.1.70 | KDHFCO_12640 | -
Aldehyde:NAD+ oxidoreductase | H2O + NAD + Perillaldehyde <=> 2 H+ + NADH + Perillic acid | cytosol | 1.2.1.3, 1.1.1.70 | KDHFCO_12640 | -
FACOAL140(ISO) | ATP + CoA + fa1 => PPi + AMP + fa1coa | cytosol | 6.2.1.2, 6.2.1.3 | KDHFCO_09475 | -
FACOAL150(anteiso) | ATP + CoA + fa4 => PPi + AMP + fa4coa | cytosol | 6.2.1.2, 6.2.1.3 | KDHFCO_09475 | -
FACOAL150(ISO) | ATP + CoA + fa3 => PPi + AMP + fa3coa | cytosol | 6.2.1.2, 6.2.1.3 | KDHFCO_09475 | -
FACOAL160(ISO) | ATP + CoA + fa6 => PPi + AMP + fa6coa | cytosol | 6.2.1.2, 6.2.1.3 | KDHFCO_09475 | -
FACOAL170(anteiso) | ATP + CoA + fa12 => PPi + AMP + fa12coa | cytosol | 6.2.1.2, 6.2.1.3 | KDHFCO_09475 | -
FACOAL170(ISO) | ATP + CoA + fa11 => PPi + AMP + fa11coa | cytosol | 6.2.1.2, 6.2.1.3 | KDHFCO_09475 | -
acyl-coenzyme A ligase | ATP + CoA + Myristic acid => PPi + H+ + AMP + Myristoyl-CoA | cytosol | 6.2.1.2, 6.2.1.3 | KDHFCO_09475 | -
fatty-acid-CoA ligase (decanoate transport via vectoral Co-A coupling) | ATP [cytosol] + CoA [cytosol] + H+ [extracellular space] + Decanoate [extracellular space] => PPi [cytosol] + 2 H+ [cytosol] + AMP [cytosol] + Decanoyl-CoA [cytosol] | several | 6.2.1.2, 6.2.1.3 | KDHFCO_09475 | -
fatty-acid-CoA ligase (dodecanoate transport via vectoral Co-A coupling) | ATP [cytosol] + CoA [cytosol] + H+ [extracellular space] + ddca [extracellular space] => PPi [cytosol] + 2 H+ [cytosol] + AMP [cytosol] + Lauroyl-CoA [cytosol] | several | 6.2.1.2, 6.2.1.3 | KDHFCO_09475 | -
fatty-acid-CoA ligase (tetradecanoate transport via vectoral Co-A coupling) | ATP [cytosol] + CoA [cytosol] + H+ [extracellular space] + Myristic acid [extracellular space] => PPi [cytosol] + 2 H+ [cytosol] + AMP [cytosol] + Myristoyl-CoA [cytosol] | several | 6.2.1.2, 6.2.1.3 | KDHFCO_09475 | -
fatty-acid-CoA ligase (tetradecenoate transport via vectoral Co-A coupling) | ATP [cytosol] + CoA [cytosol] + H+ [extracellular space] + tetradecenoate [extracellular space] => PPi [cytosol] + H+ [cytosol] + AMP [cytosol] + Tetradecenoyl-CoA [cytosol] | several | 6.2.1.2, 6.2.1.3 | KDHFCO_09475 | -
fatty-acid-CoA ligase (hexadecanoate transport via vectoral Co-A coupling) | ATP [cytosol] + CoA [cytosol] + H+ [extracellular space] + Palmitate [extracellular space] => PPi [cytosol] + 2 H+ [cytosol] + AMP [cytosol] + Palmitoyl-CoA [cytosol] | several | 6.2.1.2, 6.2.1.3 | KDHFCO_09475 | -
fatty-acid-CoA ligase (hexadecenoate transport via vectoral Co-A coupling) | ATP [cytosol] + CoA [cytosol] + H+ [extracellular space] + hexadecenoate [extracellular space] => PPi [cytosol] + H+ [cytosol] + AMP [cytosol] + Hexadecenoyl-CoA [cytosol] | several | 6.2.1.2, 6.2.1.3 | KDHFCO_09475 | -
fatty-acid-CoA ligase (octadecanoate transport via vectoral Co-A coupling) | ATP [cytosol] + CoA [cytosol] + H+ [extracellular space] + ocdca [extracellular space] => PPi [cytosol] + 2 H+ [cytosol] + AMP [cytosol] + strcoa [cytosol] | several | 6.2.1.2, 6.2.1.3 | KDHFCO_09475 | -
fatty-acid-CoA ligase (octadecenoate transport via vectoral Co-A coupling) | ATP [cytosol] + CoA [cytosol] + H+ [extracellular space] + octadecenoate [extracellular space] => PPi [cytosol] + H+ [cytosol] + AMP [cytosol] + Octadecenoyl-CoA [cytosol] | several | 6.2.1.2, 6.2.1.3 | KDHFCO_09475 | -
fatty-acid-CoA ligase (hexanoate transport via vectoral Co-A coupling) | ATP [cytosol] + CoA [cytosol] + H+ [extracellular space] + Hexanoate [extracellular space] => PPi [cytosol] + 2 H+ [cytosol] + AMP [cytosol] + Hexanoyl-CoA [cytosol] | several | 6.2.1.2, 6.2.1.3 | KDHFCO_09475 | -
fatty-acid-CoA ligase (octanoate transport via vectoral Co-A coupling) | ATP [cytosol] + CoA [cytosol] + H+ [extracellular space] + octanoate [extracellular space] => PPi [cytosol] + 2 H+ [cytosol] + AMP [cytosol] + Octanoyl-CoA [cytosol] | several | 6.2.1.2, 6.2.1.3 | KDHFCO_09475 | -
fatty-acid--CoA ligase (octadecynoate) | ATP + CoA + octadecynoate => PPi + AMP + Octadecynoyl-CoA | cytosol | 6.2.1.2, 6.2.1.3 | KDHFCO_09475 | -
acyl-coenzyme A ligase | ATP + CoA + ocdca => PPi + H+ + AMP + strcoa | cytosol | 6.2.1.2, 6.2.1.3 | KDHFCO_09475 | -
acyl-coenzyme A ligase | ATP + CoA + ddca => PPi + H+ + AMP + Lauroyl-CoA | cytosol | 6.2.1.2, 6.2.1.3 | KDHFCO_09475 | -
fatty-acid--CoA ligase (decanoate), peroxisomal | ATP + CoA + Decanoate => PPi + H+ + AMP + Decanoyl-CoA | cytosol | 6.2.1.2, 6.2.1.3 | KDHFCO_09475 | -
1-octanal dehydrogenase (NAD+) | H2O + NAD + octanal <=> 2 H+ + NADH + octanoate | cytosol | 1.2.1.3, 1.1.1.70 | KDHFCO_12640 | -
octanoyl-CoA ligase | ATP + CoA + octanoate => PPi + H+ + AMP + Octanoyl-CoA | cytosol | 6.2.1.2, 6.2.1.3 | KDHFCO_09475 | -
fatty aldehyde dehydrogenase | H2O + NAD + 1-Octanal <=> 2 H+ + NADH + octanoate | cytosol | 1.2.1.3, 1.1.1.70 | KDHFCO_12640 | -
fatty-acid--CoA ligase (Iso-C16:1) | ATP + CoA + Fatty acid (Iso-C16:1) <=> PPi + H+ + AMP + Iso-C16:1 CoA | cytosol | 6.2.1.2, 6.2.1.3 | KDHFCO_09475 | -
fatty-acid--CoA ligase (anteiso-C17:1) | ATP + CoA + Fatty acid (Anteiso-C17:1) <=> PPi + H+ + AMP + Anteiso-C17:1 CoA | cytosol | 6.2.1.2, 6.2.1.3 | KDHFCO_09475 | -
fatty-acid--CoA ligase (Iso-C17:1) | ATP + CoA + Fatty acid (Iso-C17:1) <=> PPi + H+ + AMP + Iso-C17:1 CoA | cytosol | 6.2.1.2, 6.2.1.3 | KDHFCO_09475 | -
fatty-acid--CoA ligase (Iso-C14:0) | ATP + CoA + fa1 => PPi + AMP + Iso-C14:0 CoA | cytosol | 6.2.1.2, 6.2.1.3 | KDHFCO_09475 | -
fatty-acid--CoA ligase (anteiso-C15:0) | ATP + CoA + fa4 => PPi + AMP + Anteiso-C15:0 CoA | cytosol | 6.2.1.2, 6.2.1.3 | KDHFCO_09475 | -
fatty-acid--CoA ligase (Iso-C15:0) | ATP + CoA + fa3 => PPi + AMP + Iso-C15:0 CoA | cytosol | 6.2.1.2, 6.2.1.3 | KDHFCO_09475 | -
fatty-acid--CoA ligase (Iso-C16:0) | ATP + CoA + fa6 => PPi + AMP + Iso-C16:0 CoA | cytosol | 6.2.1.2, 6.2.1.3 | KDHFCO_09475 | -
fatty-acid--CoA ligase (Iso-C17:0) | ATP + CoA + fa11 => PPi + AMP + Iso-C17:0 CoA | cytosol | 6.2.1.2, 6.2.1.3 | KDHFCO_09475 | -
acyl coa transferase (c18:1(c9)) | ATP + CoA + Oleate => PPi + H+ + AMP + cis-octadec-9-enoyl-coa | cytosol | 6.2.1.2, 6.2.1.3 | KDHFCO_09475 | -
3-Butyn-1-al:NAD+ oxidoreductase | H2O + NAD + 3-Butyn-1-al <=> 2 H+ + NADH + 3-Butynoate | cytosol | 1.2.1.3, 1.1.1.70 | KDHFCO_12640 | -
ALDEHYDE DEHYDROGENASE | H2O + NAD + 2-Oxopropanal => 2 H+ + Pyruvate + NADH | cytosol | 1.2.1.3, 1.1.1.70 | KDHFCO_12640 | -

Subsystem: ceramide and sphingolipid recycling and degradation (yeast)